# Triacylglycerol Degradation TG(18:0/16:0/16:0) (SMP0012612, PW013475)

Organism: Arabidopsis thaliana
Category: Metabolite Pathway / Metabolic

## Summary
In higher plants, the primary seed storage reserve is triacylglycerol rather than carbohydrates. Thus, triacylglycerol degradation is an important pathway from which plants obtain energy for growth. First, triacylglycerol lipase, an enzyme localized to the oil body (storage vacuole) membrane, catalyzes the conversion of a triglyceride into a 1,2-diglyceride. Second, the predicted enzyme diglyceride lipase (coloured orange in the image) is theorized to catalyze the conversion of a 1,2-diglyceride iinto a 2-acylglycerol. Third, a 2-acylglycerol is spontaneously converted into a 1-monoglyceride. Fourth, acylhydrolase catalyzes the conversion of a 1-monoglyceride into glycerol. Fifth, glycerol kinase catalyzes the conversion of glycerol into glycerol 3-phosphate. Sixth, glycerol-3-phosphate dehydrogenase (coloured dark green in the image), localized to the mitochondrial inner membrane, catalyzes the conversion of glycerol 3-phosphate into glycerone phosphate.

## Steps
1. Water + TG(18:0/16:0/16:0) => Palmitic acid + Hydrogen Ion + DG(18:0/16:0/0:0); catalysed by triacylglycerol lipase (SDP1); EC 3.1.1.3
2. Water + DG(18:0/16:0/0:0) => Stearic acid + Hydrogen Ion + MG(0:0/16:0/0:0); catalysed by diglyceride lipase (?); EC 3.1.1.34/3.1.1.79
3. MG(0:0/16:0/0:0) => MG(16:0/0:0/0:0); spontaneous
4. Water + MG(16:0/0:0/0:0) => Glycerol + Palmitic acid + Hydrogen Ion; catalysed by acylhydrolase (DSEL); EC 3.1.1.23
5. Glycerol + Adenosine triphosphate <=> Adenosine diphosphate + Hydrogen Ion + Glycerol 3-phosphate; catalysed by glycerol kinase (NHO1); EC 2.7.1.30
6. Transport: Glycerol 3-phosphate [Cytosol] => Glycerol 3-phosphate [Mitochondrial Inner Membrane]; transporter: glycerol 3-phosphate transporter (?)
7. Glycerol 3-phosphate + an electron-transfer quinone => Glycerone phosphate + electron-transfer quinol; catalysed by glycerol-3-phosphate dehydrogenase (SDP6); EC 1.1.5.3

## Linked pathways
diacylglycerol and triacylglycerol biosynthesis via TG(18:0/16:0/16:0)

## Proteins
glycerol kinase (NHO1, Q9M8L4); acylhydrolase (DSEL, O49523); glycerol 3-phosphate transporter (?, Z0Z000); glycerol-3-phosphate dehydrogenase (SDP6, Q9SS48); diglyceride lipase (?, Z0Z000); triacylglycerol lipase (SDP1, Q9LZA6)

## Metabolites
Adenosine diphosphate; Adenosine triphosphate; DG(18:0/16:0/0:0); Glycerol; Glycerol 3-phosphate; Glycerone phosphate; Hydrogen Ion; MG(0:0/16:0/0:0); MG(16:0/0:0/0:0); Palmitic acid; Stearic acid; TG(18:0/16:0/16:0); Water; an electron-transfer quinone; electron-transfer quinol

## References
PMID 22303259, PMID 21477884, PMID 14756771, PMID 12586344, PMID 11130712, PMID 27862469, PMID 11130713